Pyrimidine synthesis in Escherichia coli DEC3F
Subsystem of AGORA2 Escherichia coli DEC3F, a genome-scale metabolic model of Escherichia coli DEC3F, version 2.01. It holds 23 reactions and 20 genes.

1. Carbamoyl-Phosphate Synthase (Glutamine-Hydrolysing), EC 6.3.5.5
   2 ATP + L-glutamine + H2O + Bicarbonate → 2 ADP + Carbamoyl phosphate + L-glutamate + 2 H+ + phosphate  (cytosol)
   Genes: 868148.3.345_4.peg or 868148.3.346_1.peg

2. aspartate carbamoyltransferase, EC 2.1.3.2
   L-aspartate + Carbamoyl phosphate → N-Carbamoyl-L-aspartate + H+ + phosphate  (cytosol)
   Genes: 868148.3.168_5.peg

3. Dihydroorotase, EC 3.5.2.3
   (S)-dihydroorotate + H2O ⇌ N-Carbamoyl-L-aspartate + H+  (cytosol)
   Genes: 868148.3.1642_6.peg

4. CTP Synthase (Glutamine), EC 6.3.4.2
   ATP + L-glutamine + H2O + UTP → ADP + CTP + L-glutamate + 2 H+ + phosphate  (cytosol)
   Genes: 868148.3.3898_19.peg

5. dihydoorotic acid dehydrogenase (quinone8), EC 1.3.5.2
   (S)-dihydroorotate + Ubiquinone-8 → Orotate + Ubiquinol-8  (cytosol)
   Genes: 868148.3.1385_12.peg

6. Orotidine-5-phosphate pyrophosphate phosphoribosyltransferase, EC 2.4.2.10
   Orotate + 5-Phospho-alpha-D-ribose 1-diphosphate → Orotidine 5-phosphate + Diphosphate  (cytosol)
   Genes: 868148.3.4795_13.peg

7. Orotidine-5-Phosphate Decarboxylase, EC 4.1.1.23
   H+ + Orotidine 5-phosphate → CO2 + UMP  (cytosol)
   Genes: 868148.3.2380_14.peg

8. dihydroorotic acid (menaquinone-8), EC 1.3.5.2
   (S)-dihydroorotate + Menaquinone 8 → Menaquinol 8 + Orotate  (cytosol)
   Genes: 868148.3.1385_12.peg

9. Uridine Kinase (ATP:Uridine), EC 2.7.1.213, 2.7.1.48
   ATP + Uridine → ADP + H+ + UMP  (cytosol)
   Genes: BC72_RS10340 or WP_001295424.1 or (WP_000808390.1 or BC72_RS06945)

10. cytidine kinase (dCTP:Cytidine), EC 2.7.1.48
   Cytidine + dCTP → CMP + dCDP + H+  (cytosol)
   Genes: BC72_RS10340 or (WP_000808390.1 or BC72_RS06945)

11. cytidine kinase (dUTP:Cytidine), EC 2.7.1.48
   Cytidine + dUTP → CMP + dUDP + H+  (cytosol)
   Genes: BC72_RS10340 or (BC72_RS06945 or WP_000808390.1)

12. cytidine kinase (dATP:Cytidine), EC 2.7.1.48
   Cytidine + dATP → CMP + dADP + H+  (cytosol)
   Genes: BC72_RS10340 or (BC72_RS06945 or WP_000808390.1)

13. cytidine kinase (dGTP:Cytidine), EC 2.7.1.48
   Cytidine + dGTP → CMP + dGDP + H+  (cytosol)
   Genes: BC72_RS10340 or (BC72_RS06945 or WP_000808390.1)

14. cytidine kinase (dTTP:Cytidine), EC 2.7.1.48
   Cytidine + dTTP → CMP + dTDP + H+  (cytosol)
   Genes: BC72_RS10340 or (BC72_RS06945 or WP_000808390.1)

15. uridine kinase (GTP:Uridine), EC 2.7.1.48
   GTP + Uridine → GDP + H+ + UMP  (cytosol)
   Genes: BC72_RS10340 or WP_001295424.1 or (BC72_RS06945 or WP_000808390.1)

16. uridine kinase (ITP:Uridine), EC 2.7.1.48
   ITP(3-) + Uridine → H+ + IDP(3-) + UMP  (cytosol)
   Genes: BC72_RS10340 or WP_001295424.1 or (BC72_RS06945 or WP_000808390.1)

17. uridine kinase (UTP:Uridine), EC 2.7.1.48
   Uridine + UTP → H+ + UDP + UMP  (cytosol)
   Genes: BC72_RS10340 or (WP_000808390.1 or BC72_RS06945)

18. uridine kinase (dCTP:Uridine), EC 2.7.1.48
   dCTP + Uridine → dCDP + H+ + UMP  (cytosol)
   Genes: BC72_RS10340 or (WP_000808390.1 or BC72_RS06945)

19. uridine kinase (dUTP:Uridine), EC 2.7.1.48
   dUTP + Uridine → dUDP + H+ + UMP  (cytosol)
   Genes: BC72_RS10340 or (WP_000808390.1 or BC72_RS06945)

20. uridine kinase (dATP:Uridine), EC 2.7.1.48
   dATP + Uridine → dADP + H+ + UMP  (cytosol)
   Genes: BC72_RS10340 or (WP_000808390.1 or BC72_RS06945)

21. uridine kinase (dGTP:Uridine), EC 2.7.1.48
   dGTP + Uridine → dGDP + H+ + UMP  (cytosol)
   Genes: BC72_RS10340 or (WP_000808390.1 or BC72_RS06945)

22. uridine kinase (dTTP:Uridine), EC 2.7.1.48
   dTTP + Uridine → dTDP + H+ + UMP  (cytosol)
   Genes: BC72_RS10340 or (BC72_RS06945 or WP_000808390.1)

23. yUMP synthetase, EC 4.2.1.70
   alpha-D-Ribose 5-phosphate + uracil ⇌ H2O + Pseudouridine 5-phosphate  (cytosol)
   Genes: (BC72_RS05145 and BC72_RS09060) or ((WP_000079092.1 or BC72_RS15120) and unknown gene and BC72_RS22615 and BC72_RS09695 and BC72_RS13740 and BC72_RS19340)

Genes: 868148.3.168_5.peg, 868148.3.345_4.peg, 868148.3.346_1.peg, 868148.3.3898_19.peg, 868148.3.1385_12.peg, 868148.3.1642_6.peg, 868148.3.2380_14.peg, 868148.3.4795_13.peg, BC72_RS10340, WP_001295424.1, WP_000808390.1, BC72_RS06945, BC72_RS05145, BC72_RS09060, WP_000079092.1, BC72_RS15120, BC72_RS22615, BC72_RS09695, BC72_RS13740, BC72_RS19340